Peroxisome - Geobacter sp. SVR
KEGG pathway gev04146
Organism: Geobacter sp. SVR (Prokaryotes > Bacteria > Thermodesulfobacteriota > Geobacter)
The steps and any description are KEGG's general ones. This genome's genes are matched to them by orthology.
Class: Cellular Processes > Transport and catabolism

Genes:
* GSVR_31100: AMP-binding protein [K01897; EC 6.2.1.3]
* nudC (GSVR_14680): (GenBank) NADH pyrophosphatase [K03426; EC 3.6.1.22]
* icd_1 (GSVR_20080): (GenBank) isocitrate dehydrogenase, NADP-dependent [K00031; EC 1.1.1.42]
* icd_2 (GSVR_20090): (GenBank) isocitrate dehydrogenase [NADP] [K00031; EC 1.1.1.42]
* leuA_1 (GSVR_10760): (GenBank) hydroxymethylglutaryl-CoA lyase [K01640; EC 4.1.3.4]
* katE (GSVR_28920): (GenBank) catalase [K03781; EC 1.11.1.6]
* katA (GSVR_40530): (GenBank) catalase [K03781; EC 1.11.1.6]
* GSVR_31910: hypothetical protein [K04565; EC 1.15.1.1]
* sodA (GSVR_08070): (GenBank) superoxide dismutase [K04564; EC 1.15.1.1]
